Glycolysis/gluconeogenesis in Salmonella enterica subsp enterica serovar Heidelberg str CFSAN00325
Subsystem of AGORA2 Salmonella enterica subsp enterica serovar Heidelberg str CFSAN00325, a genome-scale metabolic model of Salmonella enterica subsp enterica serovar Heidelberg str CFSAN00325, version 2.01. It holds 36 reactions and 37 genes.

1. 6-phospho-beta-glucosidase (6PHBG), EC 3.2.1.86
   H2O + Salicin 6-phosphate -> 2-(Hydroxymethyl)phenol + D-Glucose 6-phosphate  (cytosol)
   Genes: CFSAN00325_RS42390
   MetaNetX MNXR68225

2. alpha-D-Glucose 6-phosphate ketol-isomerase (G6PI), EC 5.3.1.9
   D-Glucose 6-phosphate <-> beta-D-glucose 6-phosphate  (cytosol)
   Genes: CFSAN00325_RS27710
   MetaNetX MNXR69084

3. beta-D-Glucose 6-phosphate ketol-isomerase (G6PI3), EC 5.3.1.9
   beta-D-glucose 6-phosphate <-> D-Fructose 6-phosphate  (cytosol)
   Genes: CFSAN00325_RS27710
   MetaNetX MNXR82946

4. Phosphofructokinase (PFK), EC 2.7.1.11
   ATP + D-Fructose 6-phosphate -> ADP + D-Fructose 1,6-bisphosphate + H+  (cytosol)
   Genes: 1182167.3.2506_22.peg or 1182167.3.2976_23.peg
   MetaNetX MNXR102507

5. Fructose-Bisphosphate Aldolase (FBA), EC 4.1.2.13
   D-Fructose 1,6-bisphosphate <-> Dihydroxyacetone phosphate + Glyceraldehyde 3-phosphate  (cytosol)
   Genes: 1182167.3.1367_4.peg or 1182167.3.3939_5.peg or 1182167.3.620_5.peg
   Rhea 14732; KEGG R01068; MetaNetX MNXR99459

6. Triose-Phosphate Isomerase (TPI), EC 5.3.1.1
   Dihydroxyacetone phosphate <-> Glyceraldehyde 3-phosphate  (cytosol)
   Genes: 1182167.3.2486_45.peg
   KEGG R01015; MetaNetX MNXR104918

7. Glyceraldehyde-3-Phosphate Dehydrogenase (GAPD), EC 1.2.1.12, 1.2.1.59
   Glyceraldehyde 3-phosphate + NAD+ + phosphate <-> 3-Phospho-D-glyceroyl phosphate + H+ + NADH  (cytosol)
   Rhea 10303; KEGG R01061; MetaNetX MNXR100040

8. Acylphosphatase (ACYP), EC 3.6.1.7
   3-Phospho-D-glyceroyl phosphate + H2O -> 3-Phospho-D-glycerate + H+ + phosphate  (cytosol)
   Genes: CFSAN00325_RS38325
   KEGG R01515; MetaNetX MNXR95410

9. Phosphoglycerate Kinase (PGK), EC 2.7.2.3
   3-Phospho-D-glycerate + ATP <-> 3-Phospho-D-glyceroyl phosphate + ADP  (cytosol)
   Genes: 1182167.3.3940_30.peg
   Rhea 14804; KEGG R01512; MetaNetX MNXR102538

10. D-Glyceraldehyde-3-phosphate:NADP+ oxidoreductase(phosphorylating) (GAPD_NADP), EC 1.2.1.13, 1.2.1.59
   Glyceraldehyde 3-phosphate + NADP+ + phosphate <-> 3-Phospho-D-glyceroyl phosphate + H+ + NADPH  (cytosol)
   Genes: 1182167.3.3652_12.peg
   MetaNetX MNXR50925

11. Phosphoglycerate Mutase (PGM), EC 5.4.2.1, 5.4.2.11, 5.4.2.12
   D-Glycerate 2-phosphate <-> 3-Phospho-D-glycerate  (cytosol)
   Genes: 1182167.3.244_33.peg or 1182167.3.3719_33.peg or 1182167.3.703_34.peg
   Rhea 15904; KEGG R01518; MetaNetX MNXR102547

12. Fructose-Bisphosphatase (FBP), EC 3.1.3.11
   D-Fructose 1,6-bisphosphate + H2O -> D-Fructose 6-phosphate + phosphate  (cytosol)
   Genes: 1182167.3.2482_10.peg or 1182167.3.3444_8.peg
   MetaNetX MNXR99465

13. Glucose-6-Phosphate Isomerase (PGI), EC 5.3.1.9
   D-Glucose 6-phosphate <-> D-Fructose 6-phosphate  (cytosol)
   Genes: 1182167.3.750_27.peg
   MetaNetX MNXR102535

14. Phosphoglucomutase (PGMT), EC 5.4.2.2, 5.4.2.5, 5.4.2.8
   D-Glucose 1-phosphate <-> D-Glucose 6-phosphate  (cytosol)
   Genes: CFSAN00325_RS43870
   KEGG R08639; MetaNetX MNXR102548

15. Salicin 6 phosphate glucohydrolase (6PHBG2), EC 3.2.1.86
   H2O + Salicin 6-phosphate -> 2-(Hydroxymethyl)phenol + beta-D-glucose 6-phosphate  (cytosol)
   Genes: CFSAN00325_RS42390
   MetaNetX MNXR54928

16. Arbutin 6-phosphate glucohydrolase (AB6PGH), EC 3.2.1.86
   Arbutin 6-phosphate + H2O -> D-Glucose 6-phosphate + Hydroquinone  (cytosol)
   Genes: CFSAN00325_RS42390
   MetaNetX MNXR80352

17. Arbutin 6-phosphate glucohydrolase (AB6PGH2), EC 3.2.1.86
   Arbutin 6-phosphate + H2O -> beta-D-glucose 6-phosphate + Hydroquinone  (cytosol)
   Genes: CFSAN00325_RS42390
   MetaNetX MNXR79708

18. alcohol dehydrogenase (ethanol) (ALCD2x), EC 1.1.1.1, 1.1.1.71
   Ethanol + NAD+ <-> Acetaldehyde + H+ + NADH  (cytosol)
   Genes: CFSAN00325_RS28690 or CFSAN00325_RS32460 or CFSAN00325_RS40975
   Rhea 25293; KEGG R00754; MetaNetX MNXR95725

19. Aldehyde Dehydrogenase (Acetaldehyde, NAD) (ALDD2x), EC 1.2.1.3, 1.2.1.5
   Acetaldehyde + H2O + NAD+ -> Acetate + 2 H+ + NADH  (cytosol)
   Genes: CFSAN00325_RS42780
   Rhea 25297; KEGG R00710; MetaNetX MNXR95749

20. Acetyl Coenzyme A Synthetase (ACS), EC 6.2.1.1
   Acetate + ATP + CoA -> Acetyl-CoA + AMP + Diphosphate  (cytosol)
   Genes: CFSAN00325_RS40855
   Rhea 23179; KEGG R00235; MetaNetX MNXR95413

21. pyruvate dehydrogenase (dihydrolipoamide) reversible (PDHbr), EC 2.3.1.12
   S-Acetyldihydrolipoamide + CoA <-> Acetyl-CoA + dihydrolipoamide  (cytosol)
   Genes: CFSAN00325_RS36935
   MetaNetX MNXR55828

22. pyruvate dehydrogenase (dihydrolipoamide dehydrogenase) (PDHc), EC 1.8.1.4
   dihydrolipoamide + NAD+ -> H+ + lipoamide + NADH  (cytosol)
   Genes: CFSAN00325_RS44545
   MetaNetX MNXR55548

23. Thiamin diphosphate carboxylase (THMPPC)
   Acetaldehyde + Thiamine diphosphate <-> Hydroxy ethyl Thiamin diphosphate  (cytosol)
   Genes: CFSAN00325_RS32645
   MetaNetX MNXR73687

24. aldehyde dehydrogenase D glyceraldehyde NAD (ALDD8x)
   D-Glyceraldehyde + H2O + NAD+ -> D-glycerate + 2 H+ + NADH  (cytosol)
   Genes: CFSAN00325_RS42780

25. 6-phospho-beta-glucosidase (BGLA1), EC 3.2.1.86
   6-Phospho-beta-D-glucosyl-(1,4)-D-glucose + H2O -> D-Glucose 6-phosphate + D-glucose  (cytosol)
   Genes: CFSAN00325_RS42390
   MetaNetX MNXR93692

26. aldose 1-epimerase (glucose), reversible (GALM1r), EC 5.1.3.3
   beta D-glucose <-> D-glucose  (cytosol)
   Genes: CFSAN00325_RS25320
   MetaNetX MNXR93728

27. Hexokinase (D-Glucose:ATP) (HEX1), EC 2.7.1.1, 2.7.1.2
   ATP + D-glucose -> ADP + D-Glucose 6-phosphate + H+  (cytosol)
   Genes: CFSAN00325_RS32635
   Rhea 17828; KEGG R00299; MetaNetX MNXR100612

28. Enolase (ENO), EC 4.2.1.11
   D-Glycerate 2-phosphate <-> H2O + Phosphoenolpyruvate  (cytosol)
   Genes: 1182167.3.109_3.peg
   Rhea 10167; KEGG R00658; MetaNetX MNXR97932

29. Pyruvate Kinase (PYK), EC 2.7.1.40
   ADP + H+ + Phosphoenolpyruvate -> ATP + Pyruvate  (cytosol)
   Genes: 1182167.3.1626_36.peg or 1182167.3.3337_36.peg
   Rhea 18160; KEGG R00200; MetaNetX MNXR103371

30. L-Lactate Dehydrogenase (LDH_L), EC 1.1.1.27
   L-lactate + NAD+ <-> H+ + NADH + Pyruvate  (cytosol)
   Genes: CFSAN00325_RS27515
   Rhea 23447; KEGG R00703; MetaNetX MNXR101040

31. phosphoenolpyruvate synthase (PPS), EC 2.7.9.2
   ATP + H2O + Pyruvate -> AMP + 2 H+ + Phosphoenolpyruvate + phosphate  (cytosol)
   Genes: CFSAN00325_RS38075
   MetaNetX MNXR4414

32. fructose-1-phosphate kinase (FRUK), EC 2.7.1.56
   ATP + D-Fructose 1-phosphate -> ADP + D-Fructose 1,6-bisphosphate + H+  (cytosol)
   Genes: unknown gene and CFSAN00325_RS30245
   MetaNetX MNXR2301

33. Glucose-1-phosphatase, irreversible (G1PPi)
   D-Glucose 1-phosphate + H2O -> D-glucose + phosphate  (cytosol)
   Genes: CFSAN00325_RS38165

34. glucose-1-phosphate adenylyltransferase (GLGC), EC 2.7.7.27
   ATP + D-Glucose 1-phosphate + H+ -> ADP alpha-D-glucoside(2-) + Diphosphate  (cytosol)
   Genes: unknown gene and CFSAN00325_RS34865
   MetaNetX MNXR33815

35. ATPD-glucose 6-phosphotransferase (HEXb), EC 2.7.1.1
   ATP + beta D-glucose -> ADP + beta-D-glucose 6-phosphate + H+  (cytosol)
   Genes: CFSAN00325_RS32635
   MetaNetX MNXR5673

36. Phosphofructokinase (PFK_2), EC 2.7.1.11
   ATP + D-Tagatose 6-phosphate -> ADP + H+ + D-Tagatose 1,6-biphosphate  (cytosol)
   Genes: (unknown gene and CFSAN00325_RS30245) or CFSAN00325_RS35850
   MetaNetX MNXR4173

Genes: CFSAN00325_RS42390, CFSAN00325_RS40855, CFSAN00325_RS38325, CFSAN00325_RS28690, CFSAN00325_RS32460, CFSAN00325_RS40975, CFSAN00325_RS42780, 1182167.3.109_3.peg, 1182167.3.1367_4.peg, 1182167.3.3939_5.peg, 1182167.3.620_5.peg, 1182167.3.2482_10.peg, 1182167.3.3444_8.peg, CFSAN00325_RS30245, CFSAN00325_RS38165, CFSAN00325_RS27710, CFSAN00325_RS25320, 1182167.3.3652_12.peg, CFSAN00325_RS34865, CFSAN00325_RS32635, CFSAN00325_RS27515, CFSAN00325_RS36935, CFSAN00325_RS44545, 1182167.3.2506_22.peg, 1182167.3.2976_23.peg, CFSAN00325_RS35850, 1182167.3.750_27.peg, 1182167.3.3940_30.peg, 1182167.3.244_33.peg, 1182167.3.3719_33.peg, 1182167.3.703_34.peg, CFSAN00325_RS43870, CFSAN00325_RS38075, 1182167.3.1626_36.peg, 1182167.3.3337_36.peg, CFSAN00325_RS32645, 1182167.3.2486_45.peg